EMBL GEMs Elusimicrobium minutum Pei191: Glycolysis / Gluconeogenesis
Organism: Elusimicrobium minutum Pei191
17 reactions and 18 genes.
The model file names no subsystems; reactions are grouped by the subsystem or pathway that their identifiers have in BiGG, VMH, KEGG or MetaCyc, so a group may be only a fragment of its pathway.

1. Enolase, EC 4.2.1.11
   D-Glycerate 2-phosphate ⇌ H2O + Phosphoenolpyruvate  (cytosol)
   Genes: WP_012414542.1

2. Pyruvate kinase, EC 2.7.1.40
   ADP + H+ + Phosphoenolpyruvate → ATP + Pyruvate  (cytosol)
   Genes: WP_012414728.1

3. L-lactate dehydrogenase, EC 1.1.1.27
   L-Lactate + Nicotinamide adenine dinucleotide ⇌ H+ + Nicotinamide adenine dinucleotide - reduced + Pyruvate  (cytosol)

4. Glucose 6 phosphate isomerase, EC 5.3.1.9
   Beta D glucose 6 phosphate ⇌ D-Fructose 6-phosphate  (cytosol)
   Genes: WP_012415283.1

5. Phosphofructokinase, EC 2.7.1.11
   ATP + D-Fructose 6-phosphate → ADP + D-Fructose 1,6-bisphosphate + H+  (cytosol)
   Genes: WP_012414582.1

6. Fructose-bisphosphate aldolase, EC 4.1.2.13
   D-Fructose 1,6-bisphosphate ⇌ Dihydroxyacetone phosphate + Glyceraldehyde 3-phosphate  (cytosol)
   Genes: WP_012414527.1

7. Triose-phosphate isomerase, EC 5.3.1.1
   Dihydroxyacetone phosphate ⇌ Glyceraldehyde 3-phosphate  (cytosol)
   Genes: WP_012414331.1 or WP_012414786.1

8. Glyceraldehyde-3-phosphate dehydrogenase, EC 1.2.1.59
   Glyceraldehyde 3-phosphate + Nicotinamide adenine dinucleotide + Phosphate ⇌ 3-Phospho-D-glyceroyl phosphate + H+ + Nicotinamide adenine dinucleotide - reduced  (cytosol)
   Genes: WP_012414788.1

9. Phosphoglycerate kinase, EC 2.7.2.3
   3-Phospho-D-glycerate + ATP ⇌ 3-Phospho-D-glyceroyl phosphate + ADP  (cytosol)
   Genes: WP_012414786.1

10. Phosphofructokinase (ppi-dependent, EC 2.7.1.90
   D-Fructose 6-phosphate + Diphosphate → D-Fructose 1,6-bisphosphate + H+ + Phosphate  (cytosol)
   Genes: WP_012415175.1

11. Glucose-6-phosphate isomerase, EC 5.3.1.9
   D-Glucose 6-phosphate ⇌ D-Fructose 6-phosphate  (cytosol)
   Genes: WP_012415283.1

12. Hexokinase (D-glucose:ATP), EC 2.7.1.2
   ATP + D-Glucose → ADP + D-Glucose 6-phosphate + H+  (cytosol)
   Genes: WP_012414340.1

13. PEPCK re, EC 4.1.1.32
   GTP + Oxaloacetate → CO2 + GDP + Phosphoenolpyruvate  (cytosol)
   Genes: WP_012414918.1

14. Phosphoglycerate mutase, EC 5.4.2.12
   D-Glycerate 2-phosphate ⇌ 3-Phospho-D-glycerate  (cytosol)
   Genes: WP_012414463.1 or WP_012414927.1 or WP_012415505.1

15. Glycogen phosphorylase
   Glycogen + Phosphate → D-Glucose 1-phosphate  (cytosol)
   Genes: WP_012414449.1

16. Glucose-1-phosphate adenylyltransferase, EC 2.7.7.27
   ATP + D-Glucose 1-phosphate + H+ → ADPglucose + Diphosphate  (cytosol)
   Genes: WP_012414245.1

17. Glycogen synthase (ADPGlc), EC 2.4.1.21
   ADPglucose → ADP + Glycogen + H+  (cytosol)
   Genes: WP_012414658.1 or WP_012415386.1

Genes: WP_012414542.1, WP_012414527.1, WP_012415283.1, WP_012414788.1, WP_012414449.1, WP_012414658.1, WP_012415386.1, WP_012414245.1, WP_012414340.1, WP_012414918.1, WP_012414582.1, WP_012415175.1, WP_012414786.1, WP_012414463.1, WP_012414927.1, WP_012415505.1, WP_012414728.1, WP_012414331.1